# Nitrogen cycle - Delftia sp. Cs1-4
KEGG pathway del01310
Organism: Delftia sp. Cs1-4 (Prokaryotes > Bacteria > Betaproteobacteria > Delftia)
Genes are placed on KEGG's reference pathway by orthology. The organism may not use every step.
Class: Pathway map

Dissimilatory nitrate reduction, nitrate => ammonia (module M00530, complete in this genome):
Step 1: Nitrate => Nitrite. Nitrite + Acceptor + H2O <=> Nitrate + Reduced acceptor (R00798, EC 1.7.99.-). Catalysed by nitrate reductase / nitrite oxidoreductase, alpha subunit: DelCs14_5405; nitrate reductase / nitrite oxidoreductase, beta subunit: DelCs14_5404; assimilatory nitrate reductase catalytic subunit: DelCs14_4287; nitrate reductase gamma subunit: DelCs14_5402. Alternatively: Nitrate + Hydroquinone <=> Nitrite + Quinone + H2O (R09497, EC 1.7.5.1). Catalysed by nitrate reductase / nitrite oxidoreductase, alpha subunit: DelCs14_5405; nitrate reductase / nitrite oxidoreductase, beta subunit: DelCs14_5404; nitrate reductase gamma subunit: DelCs14_5402.
Step 2: Nitrite => Ammonia. Ammonia + 3 NAD+ + 2 H2O <=> Nitrite + 3 NADH + 3 H+ (R00787, EC 1.7.1.15, 1.7.1.4). Catalysed by nitrite reductase (NADH) large subunit: DelCs14_4690; nitrite reductase (NADH) small subunit: DelCs14_4691; nitrite reductase [NAD(P)H] large subunit: DelCs14_4286.

Modules complete in this genome:
Dissimilatory nitrate reduction, nitrate => ammonia (M00530)
